Path2Models BMID000000140354: Inositol phosphate metabolism
Organism: Streptomyces cattleya (strain ATCC 35852 / DSM 46488 / JCM 4925 / NBRC 14057 / NRRL 8057)
15 reactions and 20 genes.
The model assigns no subsystems; reactions are grouped by the KEGG pathway of their KEGG reaction, so a group may be only a fragment of its pathway. Arrows are two-way because the pipeline did not curate directions.

reaction | equation | compartment | EC | gene rule | PMID
MNXR5115_i: D-glyceraldehyde-3-phosphate aldose-ketose-isomerase | glycerone phosphate ⇌ D-glyceraldehyde 3-phosphate | intracellular | 5.3.1.1 | SCAT_1103 or MetaCyc_GJCM_1096_MONOMER | -
MNXR60386_i: 1D-myo-inositol-3-phosphate lyase (isomerizing) | beta-D-glucose 6-phosphate(2-) ⇌ 1D-myo-inositol 3-phosphate(2-) | intracellular | 5.5.1.4 | SCAT_3138 | -
MNXR3546_i: 1D-myo-Inositol 3-phosphate phosphohydrolase | H2O + 1D-myo-inositol 3-phosphate(2-) ⇌ myo-inositol + phosphate | intracellular | 3.1.3.25 | SCAT_4630 or SCAT_p0854 or MetaCyc_GJCM_6724_MONOMER or MetaCyc_GJCM_4668_MONOMER | -
MNXR3109_i: myo-Inositol:NAD+ 2-oxidoreductase | H(+) + NADH(2-) + 2,4,6/3,5-pentahydroxycyclohexanone ⇌ myo-inositol + NAD(+) | intracellular | 1.1.1.18 | SCAT_4794 or SCAT_4795 | -
MNXR3547_i: 1D-myo-Inositol 4-phosphate phosphohydrolase | H2O + 1D-myo-inositol 4-phosphate(2-) ⇌ myo-inositol + phosphate | intracellular | 3.1.3.25 | SCAT_4630 or SCAT_p0854 | -
MNXR3542_i: 1D-myo-Inositol 1-phosphate phosphohydrolase | H2O + 1D-myo-inositol 1-phosphate(2-) ⇌ myo-inositol + phosphate | intracellular | 3.1.3.25 | SCAT_4630 or SCAT_p0854 or MetaCyc_GJCM_6724_MONOMER or MetaCyc_GJCM_4668_MONOMER | -
MNXR3607_i: 3-Oxopropanoate:NAD+ oxidoreductase (decarboxylating, CoA-acetylating) | CoA + 3-oxopropanoate + NAD(+) ⇌ NADH(2-) + CO(2) + acetyl-CoA(4-) | intracellular | 1.2.1.-, 1.2.1.18, 1.2.1.27 | SCAT_4471 | -
MNXR5704_i: 3-Oxopropanoate:NADP+ oxidoreductase (decarboxylating, CoA-acetylating) | CO(2) + acetyl-CoA(4-) + NADPH ⇌ CoA + 3-oxopropanoate + NADP(+) | intracellular | 1.2.1.-, 1.2.1.18 | SCAT_4471 | -
MNXR36685_i: D-chiro-inositol:NAD+ oxidoreductase | H(+) + NADH(2-) + 2D-2,3,5/4,6-pentahydroxycyclohexanone ⇌ 1D-chiro-inositol + NAD(+) | intracellular | 1.1.1.18, 1.1.1.n6 | SCAT_4794 or SCAT_4795 | -
MNXR15313_i: 1-Phosphatidyl-D-myo-inositol inositolphosphohydrolase | H2O + a 1-phosphatidyl-1D-myo-inositol ⇌ 1,2-diacyl-sn-glycerol + 1D-myo-inositol 1-phosphate(2-) | intracellular | 3.1.4.3, 4.6.1.13 | SCAT_0747 or SCAT_3447 or SCAT_4900 or SCAT_p1186 | -
MNXR54751_i: 1-Phosphatidyl-1D-myo-inositol-4,5-bisphosphate inositoltrisphosphohydrolase | H2O + 1-phosphatidyl-1D-myo-inositol 3,4-bisphosphate ⇌ H(+) + 1D-myo-inositol 1,4,5-trisphosphate + 1,2-diacyl-sn-glycerol | intracellular | 3.1.4.11 | MetaCyc_GJCM_4938_MONOMER or MetaCyc_GJCM_5017_MONOMER | -
MNXR57735_i: 2,4,6/3,5-Pentahydroxycyclohexanone hydro-lyase | H(+) + 3D-3,5/4-trihydroxycyclohexane-1,2-dione + H2O ⇌ 2,4,6/3,5-pentahydroxycyclohexanone | intracellular | 4.2.1.44 | SCAT_4796 | -
MNXR60863_i: 3D-(3,5/4)-Trihydroxycyclohexane-1,2-dione acylhydrolase (decyclizing) | H(+) + 3D-3,5/4-trihydroxycyclohexane-1,2-dione + H2O ⇌ H(+) + 5-deoxy-D-glucuronate | intracellular | 3.7.1.-, 3.7.1.n2 | SCAT_4803 | -
MNXR18179_i: 5-Deoxy-glucuranate isomerase | 5-dehydro-2-deoxy-D-gluconate ⇌ 5-deoxy-D-glucuronate | intracellular | 5.3.1.-, 5.3.1.n1 | SCAT_4802 | -
MNXR8291_i: ATP:5-dehydro-2-deoxy-D-gluconate 6-phosphotransferase | H(+) + 6-phosphonato-5-dehydro-2-deoxy-D-gluconate(3-) + ADP ⇌ 5-dehydro-2-deoxy-D-gluconate + ATP | intracellular | 2.7.1.92 | SCAT_4800 | -

Genes: SCAT_1103, MetaCyc_GJCM_1096_MONOMER, SCAT_4471, SCAT_4630, SCAT_p0854, MetaCyc_GJCM_6724_MONOMER, MetaCyc_GJCM_4668_MONOMER, SCAT_3138, SCAT_4794, SCAT_4795, SCAT_0747, SCAT_3447, SCAT_4900, SCAT_p1186, SCAT_4796, SCAT_4803, SCAT_4802, SCAT_4800, MetaCyc_GJCM_4938_MONOMER, MetaCyc_GJCM_5017_MONOMER